AGORA2 Campylobacter jejuni subsp jejuni P854: Lipopolysaccharide biosynthesis
Organism: Campylobacter jejuni subsp jejuni P854
30 reactions and 21 genes.

- D-Arabinose 5-phosphate + H2O + Phosphoenolpyruvate <-> 3-Deoxy-D-manno-octulosonate 8-phosphate + phosphate in the cytosol. 3-deoxy-D-manno-octulosonic-acid 8-phosphate synthease, reversible (EC 2.5.1.55), encoded by IB90_RS04245.
- H2O + 3-Deoxy-D-manno-octulosonate 8-phosphate -> 3-Deoxy-D-manno-2-octulosonate + phosphate in the cytosol. 3-deoxy-manno-octulosonate-8-phosphatase (EC 3.1.3.45), encoded by WP_002855194.1 or IB90_RS05265.
- CTP + 3-Deoxy-D-manno-2-octulosonate -> CMP-3-deoxy-D-manno-octulosonate + Diphosphate in the cytosol. 3-deoxy-manno-octulosonate cytidylyltransferase (EC 2.7.7.38), encoded by (IB90_RS07900 or WP_002861453.1) or (WP_002867314.1 or IB90_RS02685).
- CMP-3-deoxy-D-manno-octulosonate + KDO-lipid IV(A) <-> CMP + H+ + KDO(2)-lipid IV(A) in the cytosol. 3-deoxy-D-manno-octulosonic acid transferase (EC 2.4.99.13), no gene assigned.
- Dodecanoyl-ACP (n-C12:0ACP) + KDO(2)-lipid IV(A) -> acyl carrier protein + KDO(2)-lipid IV(A) with laurate in the cytosol. Endotoxin Synthesis (lauroyl transferase) (EC 2.3.1.-), encoded by IB90_RS02010.
- KDO(2)-lipid IV(A) with laurate + Myristoyl-ACP (n-C14:0ACP) -> acyl carrier protein + KDO(2)-lipid (A) in the cytosol. Endotoxin Synthesis (myristoyl transferase) (EC 2.3.1.-), no gene assigned.
- ADP-L-glycero-D-manno-heptose + KDO(2)-lipid (A) -> ADP + H+ + heptosyl-kdo2-lipidA in the cytosol. heptosyltransferase I (LPS core synthesis) (EC 2.4.1.-), encoded by IB90_RS02005 or WP_044260507.1.
- ADP-L-glycero-D-manno-heptose + heptosyl-kdo2-lipidA -> ADP + H+ + heptosyl-heptosyl-kdo2-lipidA in the cytosol. heptosyltransferase II (LPS core synthesis) (EC 2.4.1.-), encoded by IB90_RS03965.
- ATP + heptosyl-heptosyl-kdo2-lipidA -> ADP + H+ + phospho-heptosyl-heptosyl-kdo2-lipidA in the cytosol. LPS heptose kinase I (LPS core synthesis) (EC 2.7.1.166), no gene assigned.
- ADP-L-glycero-D-manno-heptose + phospho-heptosyl-heptosyl-kdo2-lipidA -> ADP + H+ + heptosyl-phospho-heptosyl-heptosyl-kdo2-lipidA in the cytosol. heptosyltransferase III (LPS core synthesis) (EC 2.4.1.-), no gene assigned.
- ATP + heptosyl-phospho-heptosyl-heptosyl-kdo2-lipidA -> ADP + H+ + phospho-heptosyl-phospho-heptosyl-heptosyl-kdo2-lipidA in the cytosol. LPS heptose kinase II (LPS core synthesis) (EC 2.7.1.167), no gene assigned.
- CMP-3-deoxy-D-manno-octulosonate + phospho-heptosyl-phospho-heptosyl-heptosyl-kdo2-lipidA -> CMP + H+ + kdo-phospho-heptosyl-phospho-heptosyl-heptosyl-kdo2-lipidA in the cytosol. 3-deoxy-D-manno-octulosonic acid transferase III (LPS core biosynthesis) (EC 2.4.99.12), no gene assigned.
- dTDP-L-rhamnose + kdo-phospho-heptosyl-phospho-heptosyl-heptosyl-kdo2-lipidA -> dTDP + H+ + inner core oligosaccharide lipid A (E coli) in the cytosol. rhamnosyltransferase I (LPS core biosynthesis) (EC 2.4.1.-), no gene assigned.
- inner core oligosaccharide lipid A (E coli) + UDPglucose -> glucosyl-inner core oligosaccharide lipid A + H+ + UDP in the cytosol. glucosyltransferase I (LPS core synthesis) (EC 2.4.1.-), no gene assigned.
- glucosyl-inner core oligosaccharide lipid A + UDPglucose -> galactosyl-glucosyl-inner core oligosaccharide lipid A + H+ + UDP in the cytosol. galactosyltransferase I (LPS core synthesis) (EC 2.4.1.-), no gene assigned.
- galactosyl-glucosyl-inner core oligosaccharide lipid A + UDPglucose -> glucosyl-galactosyl-glucosyl-inner core oligosaccharide lipid A + H+ + UDP in the cytosol. glucosyltransferase II (LPS core synthesis) (EC 2.4.1.-), no gene assigned.
- glucosyl-galactosyl-glucosyl-inner core oligosaccharide lipid A + UDPglucose -> glucosyl-glucosyl-galactosyl-glucosyl-inner core oligosaccharide lipid A + H+ + UDP in the cytosol. glucosyltransferase III (LPS core synthesis) (EC 2.4.1.-), encoded by IB90_RS02250.
- ADP-L-glycero-D-manno-heptose + glucosyl-glucosyl-galactosyl-glucosyl-inner core oligosaccharide lipid A -> ADP + core oligosaccharide lipid A + H+ in the cytosol. heptosyltransferase IV (LPS core synthesis) (EC 2.4.1.56), no gene assigned.
- CMP-3-deoxy-D-manno-octulosonate + 2,3,23-Tetrakis(beta-hydroxymyristoyl)-D-glucosaminyl-1,6-beta-D-glucosamine 1,4-bisphosphate -> CMP + H+ + KDO-lipid IV(A) in the cytosol. 3-deoxy-D-manno-octulosonic acid transferase (EC 2.4.99.12), no gene assigned.
- Sedoheptulose 7-phosphate <-> D-Glycero-D-manno-heptose 7-phosphate in the cytosol. sedoheptulose 7-phosphate isomerase (reversible) (EC 5.3.1.-), no gene assigned.
- ATP + D-Glycero-D-manno-heptose 7-phosphate -> ADP + D-Glycero-D-manno-heptose 1,7-bisphosphate + H+ in the cytosol. D-glycero-D-manno-heptose 7-phosphate kinase (EC 2.7.1.167, 2.7.7.70), no gene assigned.
- D-Glycero-D-manno-heptose 1,7-bisphosphate + H2O -> D-Glycero-D-manno-heptose 1-phosphate + phosphate in the cytosol. D-glycero-D-manno-heptose 1,7-bisphosphate phosphatase (EC 3.1.3.82, 3.1.3.83), encoded by IB90_RS03945.
- ATP + D-Glycero-D-manno-heptose 1-phosphate + H+ -> ADP-D-glycero-D-manno-heptose + Diphosphate in the cytosol. D-glycero-D-manno-hepose 1-phosphate adenyltransferase (EC 2.7.1.167, 2.7.7.70), no gene assigned.
- ADP-D-glycero-D-manno-heptose -> ADP-L-glycero-D-manno-heptose in the cytosol. ADP-D-glycero-D-manno-heptose epimerase (EC 5.1.3.20), encoded by IB90_RS03950.
- dTDP-4-dehydro-6-deoxy-L-mannose(2-) + H+ + NADPH <-> dTDP-L-rhamnose + NADP+ in the cytosol. dTDP-4-dehydrorhamnose reductase, reversible (EC 1.1.1.133), no gene assigned.
- H2O + UDP-3-O-(3-hydroxytetradecanoyl)-N-acetylglucosamine -> Acetate + UDP-3-O-(3-hydroxytetradecanoyl)-D-glucosamine in the cytosol. UDP-3-O-acetylglucosamine deacetylase (EC 3.5.1.108), encoded by WP_002869857.1 or IB90_RS00555.
- (R)-3-Hydroxytetradecanoyl-[acyl-carrier protein] + UDP-3-O-(3-hydroxytetradecanoyl)-D-glucosamine -> acyl carrier protein + H+ + UDP-2,3-bis(3-hydroxytetradecanoyl)glucosamine in the cytosol. UDP-3-O-(3-hydroxymyristoyl)glucosamine acyltransferase (EC 2.3.1.191), encoded by IB90_RS05605.
- 2,3-Bis(3-hydroxytetradecanoyl)-beta-D-glucosaminyl 1-phosphate + UDP-2,3-bis(3-hydroxytetradecanoyl)glucosamine -> H+ + Lipid A Disaccharide + UDP in the cytosol. Lipid A disaccaride synthase (EC 2.4.1.182), encoded by WP_002867737.1 or IB90_RS04710.
- ATP + Lipid A Disaccharide -> ADP + H+ + 2,3,23-Tetrakis(beta-hydroxymyristoyl)-D-glucosaminyl-1,6-beta-D-glucosamine 1,4-bisphosphate in the cytosol. Tetraacyldisaccharide 4kinase (EC 2.7.1.130), encoded by WP_044261689.1 or IB90_RS07910.
- H2O + UDP-2,3-bis(3-hydroxytetradecanoyl)glucosamine -> 2 H+ + 2,3-Bis(3-hydroxytetradecanoyl)-beta-D-glucosaminyl 1-phosphate + UMP in the cytosol. UDP-sugar hydrolase (EC 3.6.1.45), no gene assigned.

Genes: IB90_RS03950, IB90_RS02010, IB90_RS02250, IB90_RS03945, IB90_RS02005, WP_044260507.1, IB90_RS03965, IB90_RS07900, WP_002861453.1, WP_002867314.1, IB90_RS02685, WP_002855194.1, IB90_RS05265, IB90_RS04245, WP_002867737.1, IB90_RS04710, WP_044261689.1, IB90_RS07910, IB90_RS05605, WP_002869857.1, IB90_RS00555